One subsystem of reduced_model_S42 (LewisLabUCSD/iCHO3K), a genome-scale metabolic model of an organism or community that the file does not name: 103 reactions and 36 genes.

1. release of riboflavin into the portal blood.
   atp c10h12n5o13p3 [cytosol] + h2o [cytosol] + riboflavin c17h20n4o6 [cytosol] -> H+ [cytosol] + phosphate [cytosol] + adp c10h12n5o10p2 [cytosol] + riboflavin c17h20n4o6 [extracellular space]
   Genes: Slc52a3 or Slc52a2

2. fatty-acid--CoA ligase (n-C19:1)
   CoA + atp c10h12n5o13p3 + pristanic acid -> diphosphate + amp c10h12n5o7p + pristanoyl-coa; 2,6,10,14-tetramethylpentadecanoyl-coa  (peroxisome)
   Genes: Slc27a2 or Acsl1

3. transport of 2-methylcrotonoyl-CoA into cytosol
   trans-2-methylbut-2-enoyl-coa [mitochondrion] <-> trans-2-methylbut-2-enoyl-coa [cytosol]
   Genes: Dbi

4. production of tiglylcarnitine
   l-carnitine + trans-2-methylbut-2-enoyl-coa <-> CoA + tiglyl carnitine; (e)-2-methylbut-2-enoyl carnitin  (cytosol)
   Genes: Cpt1c or Cpt1a or Cpt1b

5. transport of tiglyl carnitine into the extra cellular fluid
   tiglyl carnitine; (e)-2-methylbut-2-enoyl carnitin [cytosol] -> tiglyl carnitine; (e)-2-methylbut-2-enoyl carnitin [extracellular space]

6. transport of (R)-3-hydroxybutanoyl-CoA into cytosol
   (r)-3-hydroxybutanoyl-coa(4-) [mitochondrion] <-> (r)-3-hydroxybutanoyl-coa(4-) [cytosol]
   Genes: Dbi

7. production of 3-hydroxybytyryl carnitinec
   l-carnitine + (r)-3-hydroxybutanoyl-coa(4-) <-> CoA + 3-hydroxy butyryl carnitine  (cytosol)
   Genes: Cpt1c or Cpt1a or Cpt1b

8. transport of 3-hydroxy butyryl carnitine into extra cellular space
   3-hydroxy butyryl carnitine [cytosol] -> 3-hydroxy butyryl carnitine [extracellular space]

9. production of adipoyl carnitine
   l-carnitine + adipoyl-coa; 5-carboxypentanoyl-coa <-> CoA + adipoyl carnitine; 5-carboxypentanoyl carnitine  (peroxisome)
   Genes: Crot

10. transport of adipoyl carnitine into cytosol
   adipoyl carnitine; 5-carboxypentanoyl carnitine [peroxisome] <-> adipoyl carnitine; 5-carboxypentanoyl carnitine [cytosol]
   Genes: Slc25a20

11. production of adipoylcarnitine
   l-carnitine + adipoyl-coa; 5-carboxypentanoyl-coa <-> CoA + adipoyl carnitine; 5-carboxypentanoyl carnitine  (cytosol)
   Genes: Cpt1c or Cpt1a or Cpt1b

12. thioesterification of adipoyl coA for release into cytosol
   h2o + adipoyl-coa; 5-carboxypentanoyl-coa -> H+ + CoA + adipic acid; hexane-1,6-dioic acid  (peroxisome)
   Genes: LOC100761464

13. transport into cytosol (diffusion)
   adipic acid; hexane-1,6-dioic acid [peroxisome] <-> adipic acid; hexane-1,6-dioic acid [cytosol]

14. activation of adipic acid for formation of adipoyl carnitine
   atp c10h12n5o13p3 + CoA + adipic acid; hexane-1,6-dioic acid -> amp c10h12n5o7p + diphosphate + adipoyl-coa; 5-carboxypentanoyl-coa  (cytosol)

15. transport of Alanylalanine by the apical PEPT1 amino acid transporters across the brush border cells of the enterocytes of the intestine and renal cells
   H+ [extracellular space] + d-alanyl-d-alanine [extracellular space] -> H+ [cytosol] + d-alanyl-d-alanine [cytosol]
   Genes: Slc15a1

16. Hydrolysis of Alanylalanine
   h2o + d-alanyl-d-alanine -> 2 l-alanine  (cytosol)
   Genes: Cndp1 or Cndp2

17. transport of Alanine by y+LAT1 or y+LAT2 with co-transporter of h in small intestine and kidney
   l-argininium(1+) [cytosol] + H+ [extracellular space] + l-alanine [extracellular space] -> H+ [cytosol] + l-alanine [cytosol] + l-argininium(1+) [extracellular space]
   Genes: (Slc3a2 and Slc7a6) or (Slc3a2 and Slc7a7)

18. Uptake of arachidate by the enterocytes
   atp c10h12n5o13p3 [cytosol] + CoA [cytosol] + arachidic acid [extracellular space] -> amp c10h12n5o7p [cytosol] + diphosphate [cytosol] + arachidyl coenzyme a [cytosol]
   Genes: Slc27a1 or Slc27a2 or Slc27a3 or Slc27a4

19. transport of beta alanine into the intestinal cells by beta transport system
   2 sodium [extracellular space] + beta-alanine [extracellular space] + chloride [extracellular space] -> beta-alanine [cytosol] + 2 sodium [cytosol] + chloride [cytosol]
   Genes: Slc6a6

20. production of 3-OHdecanoylcarnitinec
   l-carnitine + (s)-3-hydroxydecanoyl-coa <-> CoA + 3-hydroxydecanoylcarnitine  (cytosol)
   Genes: Cpt1c or Cpt1a or Cpt1b

21. transport of 3-hydroxydecanoyl carnitine into extra cellular space
   3-hydroxydecanoylcarnitine [cytosol] -> 3-hydroxydecanoylcarnitine [extracellular space]

22. transport of acetylcarnitine from peroxisomes to cytosol
   o acetylcarnitine c9h17no4 [peroxisome] <-> o acetylcarnitine c9h17no4 [cytosol]
   Genes: Slc25a20

23. production of propionylcarnitine
   propanoyl-coa + l-carnitine <-> CoA + propionyl-carnitine  (cytosol)
   Genes: Cpt1a or Cpt1b or Cpt1c

24. production of butyrylcarnitine
   l-carnitine + butanoyl-coa <-> CoA + butyryl carnitine  (cytosol)
   Genes: Cpt1a or Cpt1b or Cpt1c

25. transport of bytyrylcarnitine into mitochondrial matrix
   butyryl carnitine [cytosol] -> butyryl carnitine [mitochondrion]
   Genes: Slc25a20

26. transport of butyryl carnitine in the mitochondrial matrix for final hydrolysis
   CoA + butyryl carnitine -> l-carnitine + butanoyl-coa  (mitochondrion)
   Genes: Cpt2

27. production of octanoylcarnitine
   l-carnitine + octenoyl coenzyme a <-> CoA + octanoyl carnitine  (cytosol)
   Genes: Cpt1c or Cpt1a or Cpt1b

28. transport of dimethylnonanoylcarnitine from peroxisomes to cytosol
   4,8 dimethylnonanoyl carnitine [peroxisome] -> 4,8 dimethylnonanoyl carnitine [cytosol]
   Genes: Slc25a20

29. activation of docosanoic acid for transport
   atp c10h12n5o13p3 + CoA + behenate, docosanoate -> amp c10h12n5o7p + diphosphate + docosanoyl coenzyme a  (cytosol)
   Genes: Slc27a1 or Slc27a2 or Slc27a3 or Slc27a4 or Slc27a6 or Acsbg2 or LOC100773414 or Acsbg1

30. transport of Glutamine by y+LAT1 or y+LAT2 with co-transporter of h in small intestine and kidney
   l-argininium(1+) [cytosol] + H+ [extracellular space] + l-glutamine [extracellular space] -> H+ [cytosol] + l-glutamine [cytosol] + l-argininium(1+) [extracellular space]
   Genes: (Slc3a2 and Slc7a6) or (Slc3a2 and Slc7a7)

31. transport of Glycyl-glycine by the apical PEPT1 amino acid transporters across the brush border cells of the enterocytes of the intestine and renal cells
   glycylglycine c4h8n2o3 [extracellular space] -> glycylglycine c4h8n2o3 [cytosol]
   Genes: Slc15a1

32. hydrolysis of glycylycine for uptake
   h2o + glycylglycine c4h8n2o3 -> 2 glycine  (cytosol)
   Genes: Cndp1 or Cndp2

33. hydrolysis of glycylproline in the small intestine for cellular uptake
   h2o + l-prolinylglycine <-> l-proline + glycine  (cytosol)
   Genes: Pepd

34. transport of Glycylleucine by the apical PEPT1 amino acid transporters across the brush border cells of the enterocytes of the intestine and renal cells
   H+ [extracellular space] + glycylleucine [extracellular space] -> H+ [cytosol] + glycylleucine [cytosol]
   Genes: Slc15a1

35. hydrolysis of Glycylleucine in the small intestine for cellular uptake, EC 3.4.11.2
   h2o + glycylleucine -> glycine + l-leucine  (cytosol)
   Genes: Dpep1 or Cndp2

36. transport of 3,4-Dihydroxy-L-phenylalanine by LAT1 in association with 4F2hc, across the apical surface of the membranes.
   l-leucine [cytosol] + 3,4-dihydroxy-l-phenylalanine; L-Dopa [extracellular space] -> 3,4-dihydroxy-l-phenylalanine; L-Dopa [cytosol] + l-leucine [extracellular space]
   Genes: Slc7a5 and Slc3a2

37. transport of Leucine by y+LAT1 or y+LAT2 with co-transporter of h in small intestine and kidney
   l-argininium(1+) [cytosol] + H+ [extracellular space] + l-leucine [extracellular space] -> H+ [cytosol] + l-leucine [cytosol] + l-argininium(1+) [extracellular space]
   Genes: (Slc3a2 and Slc7a6) or (Slc3a2 and Slc7a7)

38. hydrolysis of Leucylleucine in the small intestine for cellular uptake, EC 3.4.13
   h2o + leucylleucine <-> 2 l-leucine  (cytosol)
   Genes: Lap3

39. transport of Glycylproline by the apical PEPT1 amino acid transporters across the brush border cells of the enterocytes of the intestine and renal cells
   H+ [extracellular space] + glycylproline [extracellular space] -> H+ [cytosol] + glycylproline [cytosol]
   Genes: Slc15a1

40. hydrolysis of Prolylglycine in the small intestine for cellular uptake, EC 3.4.13.18
   h2o + glycylproline -> l-proline + glycine  (cytosol)
   Genes: Pepd

41. Transport of Glycylsarcosine by the apical PEPT1 amino acid transporters across the brush border cells of the enterocytes of the intestine, renal cells and brain.
   H+ [extracellular space] + glycylsarcosine [extracellular space] -> H+ [cytosol] + glycylsarcosine [cytosol]
   Genes: Slc15a1

42. Hydrolysis of glycylsarcosine for uptake
   h2o + glycylsarcosine -> glycine + sarcosine c3h7no2  (cytosol)
   Genes: Tpp1

43. transport of (S)-3-Hydroxydodecanoyl-CoA from mitochondria into the cytosol
   (s)-3-hydroxydodecanoyl-coa [mitochondrion] <-> (s)-3-hydroxydodecanoyl-coa [cytosol]
   Genes: Dbi

44. production of 3-OHdodecanoylcarnitinec
   l-carnitine + (s)-3-hydroxydodecanoyl-coa <-> CoA + 3-hydroxydodecanoylcarnitine  (cytosol)
   Genes: Cpt1c or Cpt1a or Cpt1b

45. transport of 3-hydroxydodecanoyl carnitine into extra cellular space
   3-hydroxydodecanoylcarnitine [cytosol] -> 3-hydroxydodecanoylcarnitine [extracellular space]

46. transport of 3-hydroxyhexadecanoylcoa from mitochondria into the cytosol
   3-hydroxyhexadecanoylcoa [mitochondrion] <-> 3-hydroxyhexadecanoylcoa [cytosol]
   Genes: Dbi

47. production of 3-hydroxyhexadecanoylcarnitinec
   l-carnitine + 3-hydroxyhexadecanoylcoa <-> CoA + 3-hydroxyhexadecanoylcarnitine  (cytosol)
   Genes: Cpt1a or Cpt1b or Cpt1c

48. transport of 3-hydroxyhexadecanoyl carnitine into extra cellular space
   3-hydroxyhexadecanoylcarnitine [cytosol] -> 3-hydroxyhexadecanoylcarnitine [extracellular space]

49. Transport of L-Histidine by y+LAT1 or y+LAT2 transporters in small intestine and kidney
   l-argininium(1+) [cytosol] + sodium [extracellular space] + l-histidine [extracellular space] -> l-histidine [cytosol] + sodium [cytosol] + l-argininium(1+) [extracellular space]
   Genes: (Slc3a2 and Slc7a6) or (Slc7a7 and Slc3a2)

50. Transport of Histidine by y+LAT1 or y+LAT2 with co-transporter of h in small intestine and kidney
   l-argininium(1+) [cytosol] + H+ [extracellular space] + l-histidine [extracellular space] -> H+ [cytosol] + l-histidine [cytosol] + l-argininium(1+) [extracellular space]
   Genes: (Slc3a2 and Slc7a6) or (Slc7a7 and Slc3a2)

51. transport of (S)-3-Hydroxytetradecanoyl-CoA from mitochondria into the cytosol
   (s)-3-hydroxytetradecanoyl-coa [mitochondrion] <-> (s)-3-hydroxytetradecanoyl-coa [cytosol]
   Genes: Dbi

52. production of 3-hydroxytetradecanoylcarnitine
   l-carnitine + (s)-3-hydroxytetradecanoyl-coa <-> CoA + 3-hydroxy-tetradecanoyl carnitine  (cytosol)
   Genes: Cpt1c or Cpt1a or Cpt1b

53. transport of 3-hydroxy-tetradecanoyl carnitine into extra cellular space
   3-hydroxy-tetradecanoyl carnitine [cytosol] -> 3-hydroxy-tetradecanoyl carnitine [extracellular space]

54. transport of Isovaleryl-CoA from mitochondria into cytosol
   isovaleryl-coa [mitochondrion] -> isovaleryl-coa [cytosol]
   Genes: Dbi

55. production of isovalerylcarnitine
   l-carnitine + isovaleryl-coa <-> CoA + isovaleryl carnitine  (cytosol)
   Genes: Cpt1c or Cpt1a or Cpt1b

56. transport of isovaleryl carnitine into the extra cellular space
   isovaleryl carnitine [cytosol] -> isovaleryl carnitine [extracellular space]

57. transport of Leucylleucine by the apical PEPT1 amino acid transporters across the brush border cells of the enterocytes of the intestine and renal cells
   H+ [extracellular space] + leucylleucine [extracellular space] -> H+ [cytosol] + leucylleucine [cytosol]
   Genes: Slc15a1

58. uptake of linoleic acid by the enterocytes
   atp c10h12n5o13p3 [cytosol] + CoA [cytosol] + Linoleic Acid [extracellular space] -> amp c10h12n5o7p [cytosol] + diphosphate [cytosol] + linoleic coenzyme a [cytosol]
   Genes: Slc27a4

59. Malonyl-CoA Decarboxylase cytoplasmic, EC 4.1.1.9
   H+ + malonyl coa c24h33n7o19p3s -> co2 + acetyl-coa  (cytosol)
   Genes: Mlycd

60. transport of Methionine by y+LAT1 or y+LAT2 with co-transporter of h in small intestine and kidney
   l-argininium(1+) [cytosol] + H+ [extracellular space] + l-methionine [extracellular space] -> H+ [cytosol] + l-methionine [cytosol] + l-argininium(1+) [extracellular space]
   Genes: (Slc3a2 and Slc7a6) or (Slc3a2 and Slc7a7)

61. uptake of vaccenic acid by cells
   atp c10h12n5o13p3 [cytosol] + CoA [cytosol] + vaccenic acid [extracellular space] -> amp c10h12n5o7p [cytosol] + diphosphate [cytosol] + cis-vaccenoyl CoA [cytosol]
   Genes: Slc27a1 or Slc27a2 or Slc27a3 or Slc27a4 or Slc27a5 or Slc27a6

62. uptake of octadecenoate by the enterocytes
   atp c10h12n5o13p3 [cytosol] + CoA [cytosol] + octadecenoate (n-c18:1) [extracellular space] -> amp c10h12n5o7p [cytosol] + diphosphate [cytosol] + octadecenoyl-coa (n-c18:1coa) [cytosol]
   Genes: Slc27a4

63. uptake of Hexadecanoate by the enterocytes, EC 6.2.1.3
   atp c10h12n5o13p3 [cytosol] + CoA [cytosol] + hexadecanoate (n-c16:0) [extracellular space] -> amp c10h12n5o7p [cytosol] + diphosphate [cytosol] + palmitoyl-coa (n-c16:0coa) [cytosol]
   Genes: Slc27a4

64. transport of Phenylalanine by y+LAT1 or y+LAT2 with co-transporter of h in small intestine and kidney
   l-argininium(1+) [cytosol] + H+ [extracellular space] + l-phenylalanine [extracellular space] -> H+ [cytosol] + l-phenylalanine [cytosol] + l-argininium(1+) [extracellular space]
   Genes: (Slc3a2 and Slc7a6) or (Slc3a2 and Slc7a7)

65. transport of pristanoylcoa from cytosol to peroxisomes.
   atp c10h12n5o13p3 [cytosol] + h2o [cytosol] + pristanoyl-coa; 2,6,10,14-tetramethylpentadecanoyl-coa [cytosol] -> H+ [cytosol] + phosphate [cytosol] + adp c10h12n5o10p2 [cytosol] + pristanoyl-coa; 2,6,10,14-tetramethylpentadecanoyl-coa [peroxisome]
   Genes: Abcd3 or Abcd4

66. transport of Prolylglycine by the apical PEPT1 amino acid transporters across the brush border cells of the enterocytes of the intestine and renal cells
   H+ [extracellular space] + l-prolinylglycine [extracellular space] -> H+ [cytosol] + l-prolinylglycine [cytosol]
   Genes: Slc15a1

67. uptake of Rtotal2 by enterocytes
   atp c10h12n5o13p3 [cytosol] + CoA [cytosol] + r total 2 position [extracellular space] -> amp c10h12n5o7p [cytosol] + diphosphate [cytosol] + rtotal2coa c [cytosol]
   Genes: Slc27a4

68. uptake of Rtotal3 by enterocytes
   atp c10h12n5o13p3 [cytosol] + CoA [cytosol] + r total 3 position [extracellular space] -> amp c10h12n5o7p [cytosol] + diphosphate [cytosol] + rtotal3coa c [cytosol]
   Genes: Slc27a4

69. uptake of Rtotal by enterocytes
   atp c10h12n5o13p3 [cytosol] + CoA [cytosol] + rtotal c [extracellular space] -> amp c10h12n5o7p [cytosol] + diphosphate [cytosol] + rtotalcoa c [cytosol]
   Genes: Slc27a4

70. thioesterification of suberyl coa for release into cytosol
   h2o + suberyl-coa; octadioyl-coa -> H+ + CoA + suberic acid  (peroxisome)
   Genes: LOC100761464

71. transport of suberic acid into cytosol (diffusion)
   suberic acid [peroxisome] <-> suberic acid [cytosol]

72. activation of suberic acid for formation of suberyl carnitine
   atp c10h12n5o13p3 + CoA + suberic acid -> amp c10h12n5o7p + diphosphate + suberyl-coa; octadioyl-coa  (cytosol)

73. production of suberylcarnitine
   suberyl-coa; octadioyl-coa + l-carnitine <-> CoA + suberyl carnitine; octanedioyl carnitine  (cytosol)
   Genes: Cpt1c or Cpt1a or Cpt1b

74. transport of suberyl carnitine into cytosol
   suberyl carnitine; octanedioyl carnitine [peroxisome] <-> suberyl carnitine; octanedioyl carnitine [cytosol]
   Genes: Slc25a20

75. transport of phytanoylcoa from cytosol to peroxisomes.
   atp c10h12n5o13p3 [cytosol] + h2o [cytosol] + phytanoyl-coa(4-) [cytosol] -> H+ [cytosol] + phosphate [cytosol] + adp c10h12n5o10p2 [cytosol] + phytanoyl-coa(4-) [peroxisome]
   Genes: Abcd3

76. production of sebacoyl carnitine
   l-carnitine + sebacoyl coenzyme a <-> CoA + sebacoyl carnitine; decanedioyl carnitin  (peroxisome)
   Genes: Crot

77. transport of sebacoyl carnitine into cytosol
   sebacoyl carnitine; decanedioyl carnitin [peroxisome] <-> sebacoyl carnitine; decanedioyl carnitin [cytosol]
   Genes: Slc25a20

78. production of sebacoylcarnitine
   l-carnitine + sebacoyl coenzyme a <-> CoA + sebacoyl carnitine; decanedioyl carnitin  (cytosol)
   Genes: Cpt1c or Cpt1a or Cpt1b

79. thioesterification of sebacoylcoa for release into cytosol
   h2o + sebacoyl coenzyme a -> H+ + CoA + sebacicacid  (peroxisome)
   Genes: LOC100761464

80. transport of sebacic acid into cytosol (diffusion)
   sebacicacid [peroxisome] <-> sebacicacid [cytosol]

81. activation of sebacic acidd
   atp c10h12n5o13p3 + CoA + sebacicacid -> amp c10h12n5o7p + diphosphate + sebacoyl coenzyme a  (cytosol)

82. production of suberyl carnitine
   l-carnitine + suberyl-coa; octadioyl-coa <-> CoA + suberyl carnitine; octanedioyl carnitine  (peroxisome)
   Genes: Crot

83. production of succinyl carnitine
   l-carnitine + succinyl-coa <-> CoA + succinyl carnitine  (peroxisome)
   Genes: Crot

84. transport of succinyl carnitine into cytosol
   succinyl carnitine [peroxisome] <-> succinyl carnitine [cytosol]
   Genes: Slc25a20

85. thioesterification of succinyl coa for release into cytosol, EC 3.1.2.3
   h2o + succinyl-coa -> H+ + CoA + succinate  (peroxisome)
   Genes: LOC100773433 or LOC100761464

Boundary reactions, cytosol, leaves the system: beta-tocopherol; 2-keto-3-deoxy-d-glycero-d-galactononic acid; phytosphingosine-1-phosphate; indole-5,6-quinone; dna 5-methylcytosine.

Boundary reactions, endoplasmic reticulum, leaves the system: deacylated-(phosphoethanolaminyl-dimannosyl),(phosphoethanolaminyl)-mannosyl-glucosaminyl-acylphosphatidylinositol; deacylated-glycophosphatidylinositol (gpi)-anchored protein; ethanolamine phosphate c2h7no4p; ({[(mannosyl),(phosphoethanolaminyl)]-dimannosyl},{phosphoethanolaminyl})-mannosyl-glucosaminyl-acylphosphatidylinositol-protein (m4b).

Boundary reactions, Golgi apparatus, leaves the system: (gal)1 (glcnac)1 (man)1 (ser/thr)1; (gal)2 (glcnac)2 (man)1 (ser/thr)1.

Boundary reactions, endoplasmic reticulum, both ways: protein-linked serine or threonine residue (o-glycosylation site).

Boundary reactions, extracellular space, both ways: 3-hydroxy tetradecenoyl-7-carnitine; 3-Hydroxysuberic acid; (gal)1 (galnac)1 (glcnac)1 (ser/thr)1.

Boundary reactions, nucleus, leaves the system: ganglioside gm1.

Boundary reactions, lysosome, leaves the system: gd3.

Boundary reactions, mitochondrion, leaves the system: cob ii alamin c62h88con13o14p.

Subsystem: EXCHANGE/DEMAND/SINK